Merged_Matrix_Aarash_Sampling (opencobra/cobratoolbox): Reactions with no subsystem (part 3 of 165)
Organism: Escherichia coli str. K-12 substr. MG1655
21493 reactions and 207 genes.

reaction | equation | compartment | EC | gene rule | PMID
tscr_ini_TU0-3364_stab | RNAP_54 + TU0-3364_DNA_act + 7 ATP C10H12N5O13P3 + 4 GTP C10H12N5O14P3 + 5 UTP C9H11N2O15P3 → RpoN_mono_inact + 15 Diphosphate + transcr_ini_TU0-3364_cplx | several | - | - | -
tscr_elo_TU0-3364_ini_stab | GreA_mono + GreB_mono + Mfd_mono + NusA_mono + NusB_mono + NusG_mono + Rho_hexa + RplC_mono_me_spmd + RplD_mono + RplM_mono + RpoZ_mono + RpsD_mono_spmd + RpsJ_mono + transcr_ini_TU0-3364_cplx ⇌ transcr_elo_TU0-3364_cplx | several | - | - | -
tscr_elo_term_TU0-3364_stab | 1330 ATP C10H12N5O13P3 + 1136 CTP C9H12N3O14P3 + 1564 GTP C10H12N5O14P3 + 3 H2O + transcr_elo_TU0-3364_cplx + 1055 UTP C9H11N2O15P3 → GreA_mono_inact + GreB_mono_inact + Mfd_mono_inact + NusA_mono_inact + NusB_mono_inact + NusG_mono_inact + Rho_hexa_inact + RplC_mono_me_spmd + RplD_mono + RplM_mono + RpoZ_mono_inact + RpsD_mono_spmd + RpsJ_mono + TU0-3364_DNA_neu + TU0-3364_RNA + 3 ADP C10H12N5O10P2 + 3 H+ + hRNAP_inact + 3 Phosphate + 5082 Diphosphate | several | - | - | -
NusB_mono_RECYCL | NusB_mono_inact → NusB_mono | several | - | - | -
tscr_elo_TU0-1181_ini_stab | GreA_mono + GreB_mono + Mfd_mono + NusA_mono + NusB_mono + NusG_mono + Rho_hexa + RplC_mono_me_spmd + RplD_mono + RplM_mono + RpoZ_mono + RpsD_mono_spmd + RpsJ_mono + transcr_ini_TU0-1181_cplx ⇌ transcr_elo_TU0-1181_cplx | several | - | - | -
tscr_elo_term_TU0-1181_stab | 1335 ATP C10H12N5O13P3 + 1129 CTP C9H12N3O14P3 + 1565 GTP C10H12N5O14P3 + 3 H2O + transcr_elo_TU0-1181_cplx + 1064 UTP C9H11N2O15P3 → GreA_mono_inact + GreB_mono_inact + Mfd_mono_inact + NusA_mono_inact + NusB_mono_inact + NusG_mono_inact + Rho_hexa_inact + RplC_mono_me_spmd + RplD_mono + RplM_mono + RpoZ_mono_inact + RpsD_mono_spmd + RpsJ_mono + TU0-1181_DNA_neu + TU0-1181_RNA + 3 ADP C10H12N5O10P2 + 3 H+ + hRNAP_inact + 3 Phosphate + 5090 Diphosphate | several | - | - | -
Rib_50_ass1 | 23S_rRNA + 5S_rRNA + RplA_mono + RplB_mono_spmd + RplC_mono_me_spmd + RplD_mono + RplE_mono + RplI_mono + RplJ_mono + RplK_mono_me3 + RplM_mono + RplQ_mono_spmd + RplS_mono + RplT_mono + RplU_mono + RplV_mono + RplW_mono + RplX_mono + RpmC_mono + RpmG_mono [me] + RpmH_mono + 2 rpL7/12 → RI_50 | several | - | - | -
Rib_50_ass2a | RI_50 → RI_50* | several | - | - | -
tscr_elo_TU0-1182_ini_stab | GreA_mono + GreB_mono + Mfd_mono + NusA_mono + NusB_mono + NusG_mono + Rho_hexa + RplC_mono_me_spmd + RplD_mono + RplM_mono + RpoZ_mono + RpsD_mono_spmd + RpsJ_mono + transcr_ini_TU0-1182_cplx ⇌ transcr_elo_TU0-1182_cplx | several | - | - | -
tscr_elo_term_TU0-1182_stab | 1330 ATP C10H12N5O13P3 + 1136 CTP C9H12N3O14P3 + 1564 GTP C10H12N5O14P3 + 3 H2O + transcr_elo_TU0-1182_cplx + 1055 UTP C9H11N2O15P3 → GreA_mono_inact + GreB_mono_inact + Mfd_mono_inact + NusA_mono_inact + NusB_mono_inact + NusG_mono_inact + Rho_hexa_inact + RplC_mono_me_spmd + RplD_mono + RplM_mono + RpoZ_mono_inact + RpsD_mono_spmd + RpsJ_mono + TU0-1182_DNA_neu + TU0-1182_RNA + 3 ADP C10H12N5O10P2 + 3 H+ + hRNAP_inact + 3 Phosphate + 5082 Diphosphate | several | - | - | -
tscr_elo_TU0-1183_ini_stab | GreA_mono + GreB_mono + Mfd_mono + NusA_mono + NusB_mono + NusG_mono + Rho_hexa + RplC_mono_me_spmd + RplD_mono + RplM_mono + RpoZ_mono + RpsD_mono_spmd + RpsJ_mono + transcr_ini_TU0-1183_cplx ⇌ transcr_elo_TU0-1183_cplx | several | - | - | -
tscr_elo_term_TU0-1183_stab | 1306 ATP C10H12N5O13P3 + 1120 CTP C9H12N3O14P3 + 1541 GTP C10H12N5O14P3 + 3 H2O + transcr_elo_TU0-1183_cplx + 1032 UTP C9H11N2O15P3 → GreA_mono_inact + GreB_mono_inact + Mfd_mono_inact + NusA_mono_inact + NusB_mono_inact + NusG_mono_inact + Rho_hexa_inact + RplC_mono_me_spmd + RplD_mono + RplM_mono + RpoZ_mono_inact + RpsD_mono_spmd + RpsJ_mono + TU0-1183_DNA_neu + TU0-1183_RNA + 3 ADP C10H12N5O10P2 + 3 H+ + hRNAP_inact + 3 Phosphate + 4996 Diphosphate | several | - | - | -
tscr_elo_TU0-1184_ini_stab | GreA_mono + GreB_mono + Mfd_mono + NusA_mono + NusB_mono + NusG_mono + Rho_hexa + RplC_mono_me_spmd + RplD_mono + RplM_mono + RpoZ_mono + RpsD_mono_spmd + RpsJ_mono + transcr_ini_TU0-1184_cplx ⇌ transcr_elo_TU0-1184_cplx | several | - | - | -
tscr_elo_term_TU0-1184_stab | 1306 ATP C10H12N5O13P3 + 1120 CTP C9H12N3O14P3 + 1541 GTP C10H12N5O14P3 + 3 H2O + transcr_elo_TU0-1184_cplx + 1032 UTP C9H11N2O15P3 → GreA_mono_inact + GreB_mono_inact + Mfd_mono_inact + NusA_mono_inact + NusB_mono_inact + NusG_mono_inact + Rho_hexa_inact + RplC_mono_me_spmd + RplD_mono + RplM_mono + RpoZ_mono_inact + RpsD_mono_spmd + RpsJ_mono + TU0-1184_DNA_neu + TU0-1184_RNA + 3 ADP C10H12N5O10P2 + 3 H+ + hRNAP_inact + 3 Phosphate + 4996 Diphosphate | several | - | - | -
tscr_elo_TU0-1186_ini_stab | GreA_mono + GreB_mono + Mfd_mono + NusA_mono + NusB_mono + NusG_mono + Rho_hexa + RplC_mono_me_spmd + RplD_mono + RplM_mono + RpoZ_mono + RpsD_mono_spmd + RpsJ_mono + transcr_ini_TU0-1186_cplx ⇌ transcr_elo_TU0-1186_cplx | several | - | - | -
tscr_elo_term_TU0-1186_stab | 1303 ATP C10H12N5O13P3 + 1119 CTP C9H12N3O14P3 + 1543 GTP C10H12N5O14P3 + 3 H2O + transcr_elo_TU0-1186_cplx + 1035 UTP C9H11N2O15P3 → GreA_mono_inact + GreB_mono_inact + Mfd_mono_inact + NusA_mono_inact + NusB_mono_inact + NusG_mono_inact + Rho_hexa_inact + RplC_mono_me_spmd + RplD_mono + RplM_mono + RpoZ_mono_inact + RpsD_mono_spmd + RpsJ_mono + TU0-1186_DNA_neu + TU0-1186_RNA + 3 ADP C10H12N5O10P2 + 3 H+ + hRNAP_inact + 3 Phosphate + 4997 Diphosphate | several | - | - | -
tscr_elo_TU0-1187_ini_stab | GreA_mono + GreB_mono + Mfd_mono + NusA_mono + NusB_mono + NusG_mono + Rho_hexa + RplC_mono_me_spmd + RplD_mono + RplM_mono + RpoZ_mono + RpsD_mono_spmd + RpsJ_mono + transcr_ini_TU0-1187_cplx ⇌ transcr_elo_TU0-1187_cplx | several | - | - | -
tscr_elo_term_TU0-1187_stab | 1322 ATP C10H12N5O13P3 + 1137 CTP C9H12N3O14P3 + 1561 GTP C10H12N5O14P3 + 3 H2O + transcr_elo_TU0-1187_cplx + 1056 UTP C9H11N2O15P3 → GreA_mono_inact + GreB_mono_inact + Mfd_mono_inact + NusA_mono_inact + NusB_mono_inact + NusG_mono_inact + Rho_hexa_inact + RplC_mono_me_spmd + RplD_mono + RplM_mono + RpoZ_mono_inact + RpsD_mono_spmd + RpsJ_mono + TU0-1187_DNA_neu + TU0-1187_RNA + 3 ADP C10H12N5O10P2 + 3 H+ + hRNAP_inact + 3 Phosphate + 5073 Diphosphate | several | - | - | -
tscr_elo_TU0-1188_ini_stab | GreA_mono + GreB_mono + Mfd_mono + NusA_mono + NusB_mono + NusG_mono + Rho_hexa + RplC_mono_me_spmd + RplD_mono + RplM_mono + RpoZ_mono + RpsD_mono_spmd + RpsJ_mono + transcr_ini_TU0-1188_cplx ⇌ transcr_elo_TU0-1188_cplx | several | - | - | -
tscr_elo_term_TU0-1188_stab | 1322 ATP C10H12N5O13P3 + 1137 CTP C9H12N3O14P3 + 1561 GTP C10H12N5O14P3 + 3 H2O + transcr_elo_TU0-1188_cplx + 1056 UTP C9H11N2O15P3 → GreA_mono_inact + GreB_mono_inact + Mfd_mono_inact + NusA_mono_inact + NusB_mono_inact + NusG_mono_inact + Rho_hexa_inact + RplC_mono_me_spmd + RplD_mono + RplM_mono + RpoZ_mono_inact + RpsD_mono_spmd + RpsJ_mono + TU0-1188_DNA_neu + TU0-1188_RNA + 3 ADP C10H12N5O10P2 + 3 H+ + hRNAP_inact + 3 Phosphate + 5073 Diphosphate | several | - | - | -
tscr_elo_TU0-1189_ini_stab | GreA_mono + GreB_mono + Mfd_mono + NusA_mono + NusB_mono + NusG_mono + Rho_hexa + RplC_mono_me_spmd + RplD_mono + RplM_mono + RpoZ_mono + RpsD_mono_spmd + RpsJ_mono + transcr_ini_TU0-1189_cplx ⇌ transcr_elo_TU0-1189_cplx | several | - | - | -
tscr_elo_term_TU0-1189_stab | 1330 ATP C10H12N5O13P3 + 1132 CTP C9H12N3O14P3 + 1566 GTP C10H12N5O14P3 + 3 H2O + transcr_elo_TU0-1189_cplx + 1064 UTP C9H11N2O15P3 → GreA_mono_inact + GreB_mono_inact + Mfd_mono_inact + NusA_mono_inact + NusB_mono_inact + NusG_mono_inact + Rho_hexa_inact + RplC_mono_me_spmd + RplD_mono + RplM_mono + RpoZ_mono_inact + RpsD_mono_spmd + RpsJ_mono + TU0-1189_DNA_neu + TU0-1189_RNA + 3 ADP C10H12N5O10P2 + 3 H+ + hRNAP_inact + 3 Phosphate + 5089 Diphosphate | several | - | - | -
tscr_elo_TU0-1190_ini_stab | GreA_mono + GreB_mono + Mfd_mono + NusA_mono + NusB_mono + NusG_mono + Rho_hexa + RplC_mono_me_spmd + RplD_mono + RplM_mono + RpoZ_mono + RpsD_mono_spmd + RpsJ_mono + transcr_ini_TU0-1190_cplx ⇌ transcr_elo_TU0-1190_cplx | several | - | - | -
tscr_elo_term_TU0-1190_stab | 1330 ATP C10H12N5O13P3 + 1132 CTP C9H12N3O14P3 + 1566 GTP C10H12N5O14P3 + 3 H2O + transcr_elo_TU0-1190_cplx + 1064 UTP C9H11N2O15P3 → GreA_mono_inact + GreB_mono_inact + Mfd_mono_inact + NusA_mono_inact + NusB_mono_inact + NusG_mono_inact + Rho_hexa_inact + RplC_mono_me_spmd + RplD_mono + RplM_mono + RpoZ_mono_inact + RpsD_mono_spmd + RpsJ_mono + TU0-1190_DNA_neu + TU0-1190_RNA + 3 ADP C10H12N5O10P2 + 3 H+ + hRNAP_inact + 3 Phosphate + 5089 Diphosphate | several | - | - | -
tscr_elo_TU0-1191_ini_stab | GreA_mono + GreB_mono + Mfd_mono + NusA_mono + NusB_mono + NusG_mono + Rho_hexa + RplC_mono_me_spmd + RplD_mono + RplM_mono + RpoZ_mono + RpsD_mono_spmd + RpsJ_mono + transcr_ini_TU0-1191_cplx ⇌ transcr_elo_TU0-1191_cplx | several | - | - | -
tscr_elo_term_TU0-1191_stab | 1384 ATP C10H12N5O13P3 + 1194 CTP C9H12N3O14P3 + 1637 GTP C10H12N5O14P3 + 3 H2O + transcr_elo_TU0-1191_cplx + 1112 UTP C9H11N2O15P3 → GreA_mono_inact + GreB_mono_inact + Mfd_mono_inact + NusA_mono_inact + NusB_mono_inact + NusG_mono_inact + Rho_hexa_inact + RplC_mono_me_spmd + RplD_mono + RplM_mono + RpoZ_mono_inact + RpsD_mono_spmd + RpsJ_mono + TU0-1191_DNA_neu + TU0-1191_RNA + 3 ADP C10H12N5O10P2 + 3 H+ + hRNAP_inact + 3 Phosphate + 5324 Diphosphate | several | - | - | -
tscr_elo_TU0-1192_ini_stab | GreA_mono + GreB_mono + Mfd_mono + NusA_mono + NusB_mono + NusG_mono + Rho_hexa + RplC_mono_me_spmd + RplD_mono + RplM_mono + RpoZ_mono + RpsD_mono_spmd + RpsJ_mono + transcr_ini_TU0-1192_cplx ⇌ transcr_elo_TU0-1192_cplx | several | - | - | -
tscr_elo_term_TU0-1192_stab | 1384 ATP C10H12N5O13P3 + 1194 CTP C9H12N3O14P3 + 1637 GTP C10H12N5O14P3 + 3 H2O + transcr_elo_TU0-1192_cplx + 1112 UTP C9H11N2O15P3 → GreA_mono_inact + GreB_mono_inact + Mfd_mono_inact + NusA_mono_inact + NusB_mono_inact + NusG_mono_inact + Rho_hexa_inact + RplC_mono_me_spmd + RplD_mono + RplM_mono + RpoZ_mono_inact + RpsD_mono_spmd + RpsJ_mono + TU0-1192_DNA_neu + TU0-1192_RNA + 3 ADP C10H12N5O10P2 + 3 H+ + hRNAP_inact + 3 Phosphate + 5324 Diphosphate | several | - | - | -
tscr_elo_TU0-13034_ini_stab | GreA_mono + GreB_mono + Mfd_mono + NusA_mono + NusB_mono + NusG_mono + Rho_hexa + RplC_mono_me_spmd + RplD_mono + RplM_mono + RpoZ_mono + RpsD_mono_spmd + RpsJ_mono + transcr_ini_TU0-13034_cplx ⇌ transcr_elo_TU0-13034_cplx | several | - | - | -
tscr_elo_term_TU0-13034_stab | 32 ATP C10H12N5O13P3 + 40 CTP C9H12N3O14P3 + 38 GTP C10H12N5O14P3 + 3 H2O + transcr_elo_TU0-13034_cplx + 32 UTP C9H11N2O15P3 → GreA_mono_inact + GreB_mono_inact + Mfd_mono_inact + NusA_mono_inact + NusB_mono_inact + NusG_mono_inact + Rho_hexa_inact + RplC_mono_me_spmd + RplD_mono + RplM_mono + RpoZ_mono_inact + RpsD_mono_spmd + RpsJ_mono + TU0-13034_DNA_neu + TU0-13034_RNA + 3 ADP C10H12N5O10P2 + 3 H+ + hRNAP_inact + 3 Phosphate + 139 Diphosphate | several | - | - | -
tscr_elo_TU0-13035_ini_stab | GreA_mono + GreB_mono + Mfd_mono + NusA_mono + NusB_mono + NusG_mono + Rho_hexa + RplC_mono_me_spmd + RplD_mono + RplM_mono + RpoZ_mono + RpsD_mono_spmd + RpsJ_mono + transcr_ini_TU0-13035_cplx ⇌ transcr_elo_TU0-13035_cplx | several | - | - | -
tscr_elo_term_TU0-13035_stab | 18 ATP C10H12N5O13P3 + 15 CTP C9H12N3O14P3 + 14 GTP C10H12N5O14P3 + 3 H2O + transcr_elo_TU0-13035_cplx + 16 UTP C9H11N2O15P3 → GreA_mono_inact + GreB_mono_inact + Mfd_mono_inact + NusA_mono_inact + NusB_mono_inact + NusG_mono_inact + Rho_hexa_inact + RplC_mono_me_spmd + RplD_mono + RplM_mono + RpoZ_mono_inact + RpsD_mono_spmd + RpsJ_mono + TU0-13035_DNA_neu + TU0-13035_RNA + 3 ADP C10H12N5O10P2 + 3 H+ + hRNAP_inact + 3 Phosphate + 60 Diphosphate | several | - | - | -
tscr_elo_TU0-13036_ini_stab | GreA_mono + GreB_mono + Mfd_mono + NusA_mono + NusB_mono + NusG_mono + Rho_hexa + RplC_mono_me_spmd + RplD_mono + RplM_mono + RpoZ_mono + RpsD_mono_spmd + RpsJ_mono + transcr_ini_TU0-13036_cplx ⇌ transcr_elo_TU0-13036_cplx | several | - | - | -
tscr_elo_term_TU0-13036_stab | 18 ATP C10H12N5O13P3 + 15 CTP C9H12N3O14P3 + 14 GTP C10H12N5O14P3 + 3 H2O + transcr_elo_TU0-13036_cplx + 16 UTP C9H11N2O15P3 → GreA_mono_inact + GreB_mono_inact + Mfd_mono_inact + NusA_mono_inact + NusB_mono_inact + NusG_mono_inact + Rho_hexa_inact + RplC_mono_me_spmd + RplD_mono + RplM_mono + RpoZ_mono_inact + RpsD_mono_spmd + RpsJ_mono + TU0-13036_DNA_neu + TU0-13036_RNA + 3 ADP C10H12N5O10P2 + 3 H+ + hRNAP_inact + 3 Phosphate + 60 Diphosphate | several | - | - | -
tscr_elo_TU0-13704_ini_stab | GreA_mono + GreB_mono + Mfd_mono + NusA_mono + NusB_mono + NusG_mono + Rho_hexa + RplC_mono_me_spmd + RplD_mono + RplM_mono + RpoZ_mono + RpsD_mono_spmd + RpsJ_mono + transcr_ini_TU0-13704_cplx ⇌ transcr_elo_TU0-13704_cplx | several | - | - | -
tscr_elo_term_TU0-13704_stab | 17 ATP C10H12N5O13P3 + 16 CTP C9H12N3O14P3 + 18 GTP C10H12N5O14P3 + 3 H2O + transcr_elo_TU0-13704_cplx + 12 UTP C9H11N2O15P3 → GreA_mono_inact + GreB_mono_inact + Mfd_mono_inact + NusA_mono_inact + NusB_mono_inact + NusG_mono_inact + Rho_hexa_inact + RplC_mono_me_spmd + RplD_mono + RplM_mono + RpoZ_mono_inact + RpsD_mono_spmd + RpsJ_mono + TU0-13704_DNA_neu + TU0-13704_RNA + 3 ADP C10H12N5O10P2 + 3 H+ + hRNAP_inact + 3 Phosphate + 60 Diphosphate | several | - | - | -
tscr_elo_TU0-14007_ini_stab | GreA_mono + GreB_mono + Mfd_mono + NusA_mono + NusB_mono + NusG_mono + Rho_hexa + RplC_mono_me_spmd + RplD_mono + RplM_mono + RpoZ_mono + RpsD_mono_spmd + RpsJ_mono + transcr_ini_TU0-14007_cplx ⇌ transcr_elo_TU0-14007_cplx | several | - | - | -
tscr_elo_term_TU0-14007_stab | 14 ATP C10H12N5O13P3 + 25 CTP C9H12N3O14P3 + 27 GTP C10H12N5O14P3 + 3 H2O + transcr_elo_TU0-14007_cplx + 16 UTP C9H11N2O15P3 → GreA_mono_inact + GreB_mono_inact + Mfd_mono_inact + NusA_mono_inact + NusB_mono_inact + NusG_mono_inact + Rho_hexa_inact + RplC_mono_me_spmd + RplD_mono + RplM_mono + RpoZ_mono_inact + RpsD_mono_spmd + RpsJ_mono + TU0-14007_DNA_neu + TU0-14007_RNA + 3 ADP C10H12N5O10P2 + 3 H+ + hRNAP_inact + 3 Phosphate + 79 Diphosphate | several | - | - | -
tscr_elo_TU0-3561_ini_stab | GreA_mono + GreB_mono + Mfd_mono + NusA_mono + NusB_mono + NusG_mono + Rho_hexa + RplC_mono_me_spmd + RplD_mono + RplM_mono + RpoZ_mono + RpsD_mono_spmd + RpsJ_mono + transcr_ini_TU0-3561_cplx ⇌ transcr_elo_TU0-3561_cplx | several | - | - | -
tscr_elo_term_TU0-3561_stab | 17 ATP C10H12N5O13P3 + 14 CTP C9H12N3O14P3 + 19 GTP C10H12N5O14P3 + 3 H2O + transcr_elo_TU0-3561_cplx + 13 UTP C9H11N2O15P3 → GreA_mono_inact + GreB_mono_inact + Mfd_mono_inact + NusA_mono_inact + NusB_mono_inact + NusG_mono_inact + Rho_hexa_inact + RplC_mono_me_spmd + RplD_mono + RplM_mono + RpoZ_mono_inact + RpsD_mono_spmd + RpsJ_mono + TU0-3561_DNA_neu + TU0-3561_RNA + 3 ADP C10H12N5O10P2 + 3 H+ + hRNAP_inact + 3 Phosphate + 60 Diphosphate | several | - | - | -
tscr_elo_TU0-8476_ini_stab | GreA_mono + GreB_mono + Mfd_mono + NusA_mono + NusB_mono + NusG_mono + Rho_hexa + RplC_mono_me_spmd + RplD_mono + RplM_mono + RpoZ_mono + RpsD_mono_spmd + RpsJ_mono + transcr_ini_TU0-8476_cplx ⇌ transcr_elo_TU0-8476_cplx | several | - | - | -
tscr_elo_term_TU0-8476_stab | 16 ATP C10H12N5O13P3 + 22 CTP C9H12N3O14P3 + 15 GTP C10H12N5O14P3 + 3 H2O + transcr_elo_TU0-8476_cplx + 11 UTP C9H11N2O15P3 → GreA_mono_inact + GreB_mono_inact + Mfd_mono_inact + NusA_mono_inact + NusB_mono_inact + NusG_mono_inact + Rho_hexa_inact + RplC_mono_me_spmd + RplD_mono + RplM_mono + RpoZ_mono_inact + RpsD_mono_spmd + RpsJ_mono + TU0-8476_DNA_neu + TU0-8476_RNA + 3 ADP C10H12N5O10P2 + 3 H+ + hRNAP_inact + 3 Phosphate + 61 Diphosphate | several | - | - | -
tscr_elo_TU00489_ini_stab | GreA_mono + GreB_mono + Mfd_mono + NusA_mono + NusB_mono + NusG_mono + Rho_hexa + RplC_mono_me_spmd + RplD_mono + RplM_mono + RpoZ_mono + RpsD_mono_spmd + RpsJ_mono + transcr_ini_TU00489_cplx ⇌ transcr_elo_TU00489_cplx | several | - | - | -
tscr_elo_term_TU00489_stab | 11 ATP C10H12N5O13P3 + 20 CTP C9H12N3O14P3 + 20 GTP C10H12N5O14P3 + 3 H2O + transcr_elo_TU00489_cplx + 13 UTP C9H11N2O15P3 → GreA_mono_inact + GreB_mono_inact + Mfd_mono_inact + NusA_mono_inact + NusB_mono_inact + NusG_mono_inact + Rho_hexa_inact + RplC_mono_me_spmd + RplD_mono + RplM_mono + RpoZ_mono_inact + RpsD_mono_spmd + RpsJ_mono + TU00489_DNA_neu + TU00489_RNA + 3 ADP C10H12N5O10P2 + 3 H+ + hRNAP_inact + 3 Phosphate + 61 Diphosphate | several | - | - | -
tscr_elo_TU00490_ini_stab | GreA_mono + GreB_mono + Mfd_mono + NusA_mono + NusB_mono + NusG_mono + Rho_hexa + RplC_mono_me_spmd + RplD_mono + RplM_mono + RpoZ_mono + RpsD_mono_spmd + RpsJ_mono + transcr_ini_TU00490_cplx ⇌ transcr_elo_TU00490_cplx | several | - | - | -
tscr_elo_term_TU00490_stab | 17 ATP C10H12N5O13P3 + 14 CTP C9H12N3O14P3 + 17 GTP C10H12N5O14P3 + 3 H2O + transcr_elo_TU00490_cplx + 15 UTP C9H11N2O15P3 → GreA_mono_inact + GreB_mono_inact + Mfd_mono_inact + NusA_mono_inact + NusB_mono_inact + NusG_mono_inact + Rho_hexa_inact + RplC_mono_me_spmd + RplD_mono + RplM_mono + RpoZ_mono_inact + RpsD_mono_spmd + RpsJ_mono + TU00490_DNA_neu + TU00490_RNA + 3 ADP C10H12N5O10P2 + 3 H+ + hRNAP_inact + 3 Phosphate + 60 Diphosphate | several | - | - | -
tscr_elo_TU00491_ini_stab | GreA_mono + GreB_mono + Mfd_mono + NusA_mono + NusB_mono + NusG_mono + Rho_hexa + RplC_mono_me_spmd + RplD_mono + RplM_mono + RpoZ_mono + RpsD_mono_spmd + RpsJ_mono + transcr_ini_TU00491_cplx ⇌ transcr_elo_TU00491_cplx | several | - | - | -
tscr_elo_term_TU00491_stab | 16 ATP C10H12N5O13P3 + 17 CTP C9H12N3O14P3 + 20 GTP C10H12N5O14P3 + 3 H2O + transcr_elo_TU00491_cplx + 11 UTP C9H11N2O15P3 → GreA_mono_inact + GreB_mono_inact + Mfd_mono_inact + NusA_mono_inact + NusB_mono_inact + NusG_mono_inact + Rho_hexa_inact + RplC_mono_me_spmd + RplD_mono + RplM_mono + RpoZ_mono_inact + RpsD_mono_spmd + RpsJ_mono + TU00491_DNA_neu + TU00491_RNA + 3 ADP C10H12N5O10P2 + 3 H+ + hRNAP_inact + 3 Phosphate + 61 Diphosphate | several | - | - | -
tscr_elo_TU00492_ini_stab | GreA_mono + GreB_mono + Mfd_mono + NusA_mono + NusB_mono + NusG_mono + Rho_hexa + RplC_mono_me_spmd + RplD_mono + RplM_mono + RpoZ_mono + RpsD_mono_spmd + RpsJ_mono + transcr_ini_TU00492_cplx ⇌ transcr_elo_TU00492_cplx | several | - | - | -
tscr_elo_term_TU00492_stab | 91 ATP C10H12N5O13P3 + 88 CTP C9H12N3O14P3 + 96 GTP C10H12N5O14P3 + 3 H2O + transcr_elo_TU00492_cplx + 77 UTP C9H11N2O15P3 → GreA_mono_inact + GreB_mono_inact + Mfd_mono_inact + NusA_mono_inact + NusB_mono_inact + NusG_mono_inact + Rho_hexa_inact + RplC_mono_me_spmd + RplD_mono + RplM_mono + RpoZ_mono_inact + RpsD_mono_spmd + RpsJ_mono + TU00492_DNA_neu + TU00492_RNA + 3 ADP C10H12N5O10P2 + 3 H+ + hRNAP_inact + 3 Phosphate + 349 Diphosphate | several | - | - | -
tscr_elo_TU00493_ini_stab | GreA_mono + GreB_mono + Mfd_mono + NusA_mono + NusB_mono + NusG_mono + Rho_hexa + RplC_mono_me_spmd + RplD_mono + RplM_mono + RpoZ_mono + RpsD_mono_spmd + RpsJ_mono + transcr_ini_TU00493_cplx ⇌ transcr_elo_TU00493_cplx | several | - | - | -
tscr_elo_term_TU00493_stab | 29 ATP C10H12N5O13P3 + 37 CTP C9H12N3O14P3 + 45 GTP C10H12N5O14P3 + 3 H2O + transcr_elo_TU00493_cplx + 34 UTP C9H11N2O15P3 → GreA_mono_inact + GreB_mono_inact + Mfd_mono_inact + NusA_mono_inact + NusB_mono_inact + NusG_mono_inact + Rho_hexa_inact + RplC_mono_me_spmd + RplD_mono + RplM_mono + RpoZ_mono_inact + RpsD_mono_spmd + RpsJ_mono + TU00493_DNA_neu + TU00493_RNA + 3 ADP C10H12N5O10P2 + 3 H+ + hRNAP_inact + 3 Phosphate + 142 Diphosphate | several | - | - | -
tscr_elo_TU00494_ini_stab | GreA_mono + GreB_mono + Mfd_mono + NusA_mono + NusB_mono + NusG_mono + Rho_hexa + RplC_mono_me_spmd + RplD_mono + RplM_mono + RpoZ_mono + RpsD_mono_spmd + RpsJ_mono + transcr_ini_TU00494_cplx ⇌ transcr_elo_TU00494_cplx | several | - | - | -
tscr_elo_term_TU00494_stab | 12 ATP C10H12N5O13P3 + 17 CTP C9H12N3O14P3 + 22 GTP C10H12N5O14P3 + 3 H2O + transcr_elo_TU00494_cplx + 13 UTP C9H11N2O15P3 → GreA_mono_inact + GreB_mono_inact + Mfd_mono_inact + NusA_mono_inact + NusB_mono_inact + NusG_mono_inact + Rho_hexa_inact + RplC_mono_me_spmd + RplD_mono + RplM_mono + RpoZ_mono_inact + RpsD_mono_spmd + RpsJ_mono + TU00494_DNA_neu + TU00494_RNA + 3 ADP C10H12N5O10P2 + 3 H+ + hRNAP_inact + 3 Phosphate + 61 Diphosphate | several | - | - | -
tscr_elo_TU00495_ini_stab | GreA_mono + GreB_mono + Mfd_mono + NusA_mono + NusB_mono + NusG_mono + Rho_hexa + RplC_mono_me_spmd + RplD_mono + RplM_mono + RpoZ_mono + RpsD_mono_spmd + RpsJ_mono + transcr_ini_TU00495_cplx ⇌ transcr_elo_TU00495_cplx | several | - | - | -
tscr_elo_term_TU00495_stab | 89 ATP C10H12N5O13P3 + 103 CTP C9H12N3O14P3 + 104 GTP C10H12N5O14P3 + 3 H2O + transcr_elo_TU00495_cplx + 89 UTP C9H11N2O15P3 → GreA_mono_inact + GreB_mono_inact + Mfd_mono_inact + NusA_mono_inact + NusB_mono_inact + NusG_mono_inact + Rho_hexa_inact + RplC_mono_me_spmd + RplD_mono + RplM_mono + RpoZ_mono_inact + RpsD_mono_spmd + RpsJ_mono + TU00495_DNA_neu + TU00495_RNA + 3 ADP C10H12N5O10P2 + 3 H+ + hRNAP_inact + 3 Phosphate + 382 Diphosphate | several | - | - | -
tscr_elo_TU00496_ini_stab | GreA_mono + GreB_mono + Mfd_mono + NusA_mono + NusB_mono + NusG_mono + Rho_hexa + RplC_mono_me_spmd + RplD_mono + RplM_mono + RpoZ_mono + RpsD_mono_spmd + RpsJ_mono + transcr_ini_TU00496_cplx ⇌ transcr_elo_TU00496_cplx | several | - | - | -
tscr_elo_term_TU00496_stab | 71 ATP C10H12N5O13P3 + 79 CTP C9H12N3O14P3 + 82 GTP C10H12N5O14P3 + 3 H2O + transcr_elo_TU00496_cplx + 52 UTP C9H11N2O15P3 → GreA_mono_inact + GreB_mono_inact + Mfd_mono_inact + NusA_mono_inact + NusB_mono_inact + NusG_mono_inact + Rho_hexa_inact + RplC_mono_me_spmd + RplD_mono + RplM_mono + RpoZ_mono_inact + RpsD_mono_spmd + RpsJ_mono + TU00496_DNA_neu + TU00496_RNA + 3 ADP C10H12N5O10P2 + 3 H+ + hRNAP_inact + 3 Phosphate + 281 Diphosphate | several | - | - | -
tscr_elo_TU00497_ini_stab | GreA_mono + GreB_mono + Mfd_mono + NusA_mono + NusB_mono + NusG_mono + Rho_hexa + RplC_mono_me_spmd + RplD_mono + RplM_mono + RpoZ_mono + RpsD_mono_spmd + RpsJ_mono + transcr_ini_TU00497_cplx ⇌ transcr_elo_TU00497_cplx | several | - | - | -
tscr_elo_term_TU00497_stab | 17 ATP C10H12N5O13P3 + 14 CTP C9H12N3O14P3 + 19 GTP C10H12N5O14P3 + 3 H2O + transcr_elo_TU00497_cplx + 13 UTP C9H11N2O15P3 → GreA_mono_inact + GreB_mono_inact + Mfd_mono_inact + NusA_mono_inact + NusB_mono_inact + NusG_mono_inact + Rho_hexa_inact + RplC_mono_me_spmd + RplD_mono + RplM_mono + RpoZ_mono_inact + RpsD_mono_spmd + RpsJ_mono + TU00497_DNA_neu + TU00497_RNA + 3 ADP C10H12N5O10P2 + 3 H+ + hRNAP_inact + 3 Phosphate + 60 Diphosphate | several | - | - | -
tscr_elo_TU00498_ini_stab | GreA_mono + GreB_mono + Mfd_mono + NusA_mono + NusB_mono + NusG_mono + Rho_hexa + RplC_mono_me_spmd + RplD_mono + RplM_mono + RpoZ_mono + RpsD_mono_spmd + RpsJ_mono + transcr_ini_TU00498_cplx ⇌ transcr_elo_TU00498_cplx | several | - | - | -
tscr_elo_term_TU00498_stab | 17 ATP C10H12N5O13P3 + 14 CTP C9H12N3O14P3 + 19 GTP C10H12N5O14P3 + 3 H2O + transcr_elo_TU00498_cplx + 13 UTP C9H11N2O15P3 → GreA_mono_inact + GreB_mono_inact + Mfd_mono_inact + NusA_mono_inact + NusB_mono_inact + NusG_mono_inact + Rho_hexa_inact + RplC_mono_me_spmd + RplD_mono + RplM_mono + RpoZ_mono_inact + RpsD_mono_spmd + RpsJ_mono + TU00498_DNA_neu + TU00498_RNA + 3 ADP C10H12N5O10P2 + 3 H+ + hRNAP_inact + 3 Phosphate + 60 Diphosphate | several | - | - | -
tscr_elo_TU00499_ini_stab | GreA_mono + GreB_mono + Mfd_mono + NusA_mono + NusB_mono + NusG_mono + Rho_hexa + RplC_mono_me_spmd + RplD_mono + RplM_mono + RpoZ_mono + RpsD_mono_spmd + RpsJ_mono + transcr_ini_TU00499_cplx ⇌ transcr_elo_TU00499_cplx | several | - | - | -
tscr_elo_term_TU00499_stab | 17 ATP C10H12N5O13P3 + 14 CTP C9H12N3O14P3 + 19 GTP C10H12N5O14P3 + 3 H2O + transcr_elo_TU00499_cplx + 13 UTP C9H11N2O15P3 → GreA_mono_inact + GreB_mono_inact + Mfd_mono_inact + NusA_mono_inact + NusB_mono_inact + NusG_mono_inact + Rho_hexa_inact + RplC_mono_me_spmd + RplD_mono + RplM_mono + RpoZ_mono_inact + RpsD_mono_spmd + RpsJ_mono + TU00499_DNA_neu + TU00499_RNA + 3 ADP C10H12N5O10P2 + 3 H+ + hRNAP_inact + 3 Phosphate + 60 Diphosphate | several | - | - | -
tscr_elo_TU00500_ini_stab | GreA_mono + GreB_mono + Mfd_mono + NusA_mono + NusB_mono + NusG_mono + Rho_hexa + RplC_mono_me_spmd + RplD_mono + RplM_mono + RpoZ_mono + RpsD_mono_spmd + RpsJ_mono + transcr_ini_TU00500_cplx ⇌ transcr_elo_TU00500_cplx | several | - | - | -
tscr_elo_term_TU00500_stab | 18 ATP C10H12N5O13P3 + 16 CTP C9H12N3O14P3 + 16 GTP C10H12N5O14P3 + 3 H2O + transcr_elo_TU00500_cplx + 12 UTP C9H11N2O15P3 → GreA_mono_inact + GreB_mono_inact + Mfd_mono_inact + NusA_mono_inact + NusB_mono_inact + NusG_mono_inact + Rho_hexa_inact + RplC_mono_me_spmd + RplD_mono + RplM_mono + RpoZ_mono_inact + RpsD_mono_spmd + RpsJ_mono + TU00500_DNA_neu + TU00500_RNA + 3 ADP C10H12N5O10P2 + 3 H+ + hRNAP_inact + 3 Phosphate + 59 Diphosphate | several | - | - | -
tscr_elo_TU00501_ini_stab | GreA_mono + GreB_mono + Mfd_mono + NusA_mono + NusB_mono + NusG_mono + Rho_hexa + RplC_mono_me_spmd + RplD_mono + RplM_mono + RpoZ_mono + RpsD_mono_spmd + RpsJ_mono + transcr_ini_TU00501_cplx ⇌ transcr_elo_TU00501_cplx | several | - | - | -
tscr_elo_term_TU00501_stab | 15 ATP C10H12N5O13P3 + 16 CTP C9H12N3O14P3 + 19 GTP C10H12N5O14P3 + 3 H2O + transcr_elo_TU00501_cplx + 13 UTP C9H11N2O15P3 → GreA_mono_inact + GreB_mono_inact + Mfd_mono_inact + NusA_mono_inact + NusB_mono_inact + NusG_mono_inact + Rho_hexa_inact + RplC_mono_me_spmd + RplD_mono + RplM_mono + RpoZ_mono_inact + RpsD_mono_spmd + RpsJ_mono + TU00501_DNA_neu + TU00501_RNA + 3 ADP C10H12N5O10P2 + 3 H+ + hRNAP_inact + 3 Phosphate + 60 Diphosphate | several | - | - | -
tscr_elo_TU00502_ini_stab | GreA_mono + GreB_mono + Mfd_mono + NusA_mono + NusB_mono + NusG_mono + Rho_hexa + RplC_mono_me_spmd + RplD_mono + RplM_mono + RpoZ_mono + RpsD_mono_spmd + RpsJ_mono + transcr_ini_TU00502_cplx ⇌ transcr_elo_TU00502_cplx | several | - | - | -
tscr_elo_term_TU00502_stab | 16 ATP C10H12N5O13P3 + 16 CTP C9H12N3O14P3 + 19 GTP C10H12N5O14P3 + 3 H2O + transcr_elo_TU00502_cplx + 12 UTP C9H11N2O15P3 → GreA_mono_inact + GreB_mono_inact + Mfd_mono_inact + NusA_mono_inact + NusB_mono_inact + NusG_mono_inact + Rho_hexa_inact + RplC_mono_me_spmd + RplD_mono + RplM_mono + RpoZ_mono_inact + RpsD_mono_spmd + RpsJ_mono + TU00502_DNA_neu + TU00502_RNA + 3 ADP C10H12N5O10P2 + 3 H+ + hRNAP_inact + 3 Phosphate + 60 Diphosphate | several | - | - | -
tscr_elo_TU00503_ini_stab | GreA_mono + GreB_mono + Mfd_mono + NusA_mono + NusB_mono + NusG_mono + Rho_hexa + RplC_mono_me_spmd + RplD_mono + RplM_mono + RpoZ_mono + RpsD_mono_spmd + RpsJ_mono + transcr_ini_TU00503_cplx ⇌ transcr_elo_TU00503_cplx | several | - | - | -
tscr_elo_term_TU00503_stab | 94 ATP C10H12N5O13P3 + 99 CTP C9H12N3O14P3 + 126 GTP C10H12N5O14P3 + 3 H2O + transcr_elo_TU00503_cplx + 105 UTP C9H11N2O15P3 → GreA_mono_inact + GreB_mono_inact + Mfd_mono_inact + NusA_mono_inact + NusB_mono_inact + NusG_mono_inact + Rho_hexa_inact + RplC_mono_me_spmd + RplD_mono + RplM_mono + RpoZ_mono_inact + RpsD_mono_spmd + RpsJ_mono + TU00503_DNA_neu + TU00503_RNA + 3 ADP C10H12N5O10P2 + 3 H+ + hRNAP_inact + 3 Phosphate + 421 Diphosphate | several | - | - | -
tscr_elo_TU00504_ini_stab | GreA_mono + GreB_mono + Mfd_mono + NusA_mono + NusB_mono + NusG_mono + Rho_hexa + RplC_mono_me_spmd + RplD_mono + RplM_mono + RpoZ_mono + RpsD_mono_spmd + RpsJ_mono + transcr_ini_TU00504_cplx ⇌ transcr_elo_TU00504_cplx | several | - | - | -
tscr_elo_term_TU00504_stab | 105 ATP C10H12N5O13P3 + 113 CTP C9H12N3O14P3 + 115 GTP C10H12N5O14P3 + 3 H2O + transcr_elo_TU00504_cplx + 96 UTP C9H11N2O15P3 → GreA_mono_inact + GreB_mono_inact + Mfd_mono_inact + NusA_mono_inact + NusB_mono_inact + NusG_mono_inact + Rho_hexa_inact + RplC_mono_me_spmd + RplD_mono + RplM_mono + RpoZ_mono_inact + RpsD_mono_spmd + RpsJ_mono + TU00504_DNA_neu + TU00504_RNA + 3 ADP C10H12N5O10P2 + 3 H+ + hRNAP_inact + 3 Phosphate + 426 Diphosphate | several | - | - | -
tscr_elo_TU00505_ini_stab | GreA_mono + GreB_mono + Mfd_mono + NusA_mono + NusB_mono + NusG_mono + Rho_hexa + RplC_mono_me_spmd + RplD_mono + RplM_mono + RpoZ_mono + RpsD_mono_spmd + RpsJ_mono + transcr_ini_TU00505_cplx ⇌ transcr_elo_TU00505_cplx | several | - | - | -
tscr_elo_term_TU00505_stab | 68 ATP C10H12N5O13P3 + 77 CTP C9H12N3O14P3 + 82 GTP C10H12N5O14P3 + 3 H2O + transcr_elo_TU00505_cplx + 59 UTP C9H11N2O15P3 → GreA_mono_inact + GreB_mono_inact + Mfd_mono_inact + NusA_mono_inact + NusB_mono_inact + NusG_mono_inact + Rho_hexa_inact + RplC_mono_me_spmd + RplD_mono + RplM_mono + RpoZ_mono_inact + RpsD_mono_spmd + RpsJ_mono + TU00505_DNA_neu + TU00505_RNA + 3 ADP C10H12N5O10P2 + 3 H+ + hRNAP_inact + 3 Phosphate + 283 Diphosphate | several | - | - | -
tscr_elo_TU00506_ini_stab | GreA_mono + GreB_mono + Mfd_mono + NusA_mono + NusB_mono + NusG_mono + Rho_hexa + RplC_mono_me_spmd + RplD_mono + RplM_mono + RpoZ_mono + RpsD_mono_spmd + RpsJ_mono + transcr_ini_TU00506_cplx ⇌ transcr_elo_TU00506_cplx | several | - | - | -
tscr_elo_term_TU00506_stab | 21 ATP C10H12N5O13P3 + 19 CTP C9H12N3O14P3 + 18 GTP C10H12N5O14P3 + 3 H2O + transcr_elo_TU00506_cplx + 14 UTP C9H11N2O15P3 → GreA_mono_inact + GreB_mono_inact + Mfd_mono_inact + NusA_mono_inact + NusB_mono_inact + NusG_mono_inact + Rho_hexa_inact + RplC_mono_me_spmd + RplD_mono + RplM_mono + RpoZ_mono_inact + RpsD_mono_spmd + RpsJ_mono + TU00506_DNA_neu + TU00506_RNA + 3 ADP C10H12N5O10P2 + 3 H+ + hRNAP_inact + 3 Phosphate + 69 Diphosphate | several | - | - | -
tscr_elo_TU00507_ini_stab | GreA_mono + GreB_mono + Mfd_mono + NusA_mono + NusB_mono + NusG_mono + Rho_hexa + RplC_mono_me_spmd + RplD_mono + RplM_mono + RpoZ_mono + RpsD_mono_spmd + RpsJ_mono + transcr_ini_TU00507_cplx ⇌ transcr_elo_TU00507_cplx | several | - | - | -
tscr_elo_term_TU00507_stab | 161 ATP C10H12N5O13P3 + 184 CTP C9H12N3O14P3 + 176 GTP C10H12N5O14P3 + 3 H2O + transcr_elo_TU00507_cplx + 170 UTP C9H11N2O15P3 → GreA_mono_inact + GreB_mono_inact + Mfd_mono_inact + NusA_mono_inact + NusB_mono_inact + NusG_mono_inact + Rho_hexa_inact + RplC_mono_me_spmd + RplD_mono + RplM_mono + RpoZ_mono_inact + RpsD_mono_spmd + RpsJ_mono + TU00507_DNA_neu + TU00507_RNA + 3 ADP C10H12N5O10P2 + 3 H+ + hRNAP_inact + 3 Phosphate + 688 Diphosphate | several | - | - | -
tscr_elo_TU00508_ini_stab | GreA_mono + GreB_mono + Mfd_mono + NusA_mono + NusB_mono + NusG_mono + Rho_hexa + RplC_mono_me_spmd + RplD_mono + RplM_mono + RpoZ_mono + RpsD_mono_spmd + RpsJ_mono + transcr_ini_TU00508_cplx ⇌ transcr_elo_TU00508_cplx | several | - | - | -
tscr_elo_term_TU00508_stab | 19 ATP C10H12N5O13P3 + 22 CTP C9H12N3O14P3 + 22 GTP C10H12N5O14P3 + 3 H2O + transcr_elo_TU00508_cplx + 12 UTP C9H11N2O15P3 → GreA_mono_inact + GreB_mono_inact + Mfd_mono_inact + NusA_mono_inact + NusB_mono_inact + NusG_mono_inact + Rho_hexa_inact + RplC_mono_me_spmd + RplD_mono + RplM_mono + RpoZ_mono_inact + RpsD_mono_spmd + RpsJ_mono + TU00508_DNA_neu + TU00508_RNA + 3 ADP C10H12N5O10P2 + 3 H+ + hRNAP_inact + 3 Phosphate + 72 Diphosphate | several | - | - | -
tscr_elo_TU00509_ini_stab | GreA_mono + GreB_mono + Mfd_mono + NusA_mono + NusB_mono + NusG_mono + Rho_hexa + RplC_mono_me_spmd + RplD_mono + RplM_mono + RpoZ_mono + RpsD_mono_spmd + RpsJ_mono + transcr_ini_TU00509_cplx ⇌ transcr_elo_TU00509_cplx | several | - | - | -
tscr_elo_term_TU00509_stab | 19 ATP C10H12N5O13P3 + 21 CTP C9H12N3O14P3 + 21 GTP C10H12N5O14P3 + 3 H2O + transcr_elo_TU00509_cplx + 14 UTP C9H11N2O15P3 → GreA_mono_inact + GreB_mono_inact + Mfd_mono_inact + NusA_mono_inact + NusB_mono_inact + NusG_mono_inact + Rho_hexa_inact + RplC_mono_me_spmd + RplD_mono + RplM_mono + RpoZ_mono_inact + RpsD_mono_spmd + RpsJ_mono + TU00509_DNA_neu + TU00509_RNA + 3 ADP C10H12N5O10P2 + 3 H+ + hRNAP_inact + 3 Phosphate + 72 Diphosphate | several | - | - | -
tscr_elo_TU00510_ini_stab | GreA_mono + GreB_mono + Mfd_mono + NusA_mono + NusB_mono + NusG_mono + Rho_hexa + RplC_mono_me_spmd + RplD_mono + RplM_mono + RpoZ_mono + RpsD_mono_spmd + RpsJ_mono + transcr_ini_TU00510_cplx ⇌ transcr_elo_TU00510_cplx | several | - | - | -
tscr_elo_term_TU00510_stab | 19 ATP C10H12N5O13P3 + 22 CTP C9H12N3O14P3 + 22 GTP C10H12N5O14P3 + 3 H2O + transcr_elo_TU00510_cplx + 12 UTP C9H11N2O15P3 → GreA_mono_inact + GreB_mono_inact + Mfd_mono_inact + NusA_mono_inact + NusB_mono_inact + NusG_mono_inact + Rho_hexa_inact + RplC_mono_me_spmd + RplD_mono + RplM_mono + RpoZ_mono_inact + RpsD_mono_spmd + RpsJ_mono + TU00510_DNA_neu + TU00510_RNA + 3 ADP C10H12N5O10P2 + 3 H+ + hRNAP_inact + 3 Phosphate + 72 Diphosphate | several | - | - | -
tscr_elo_TU00512_ini_stab | GreA_mono + GreB_mono + Mfd_mono + NusA_mono + NusB_mono + NusG_mono + Rho_hexa + RplC_mono_me_spmd + RplD_mono + RplM_mono + RpoZ_mono + RpsD_mono_spmd + RpsJ_mono + transcr_ini_TU00512_cplx ⇌ transcr_elo_TU00512_cplx | several | - | - | -
tscr_elo_term_TU00512_stab | 62 ATP C10H12N5O13P3 + 77 CTP C9H12N3O14P3 + 85 GTP C10H12N5O14P3 + 3 H2O + transcr_elo_TU00512_cplx + 66 UTP C9H11N2O15P3 → GreA_mono_inact + GreB_mono_inact + Mfd_mono_inact + NusA_mono_inact + NusB_mono_inact + NusG_mono_inact + Rho_hexa_inact + RplC_mono_me_spmd + RplD_mono + RplM_mono + RpoZ_mono_inact + RpsD_mono_spmd + RpsJ_mono + TU00512_DNA_neu + TU00512_RNA + 3 ADP C10H12N5O10P2 + 3 H+ + hRNAP_inact + 3 Phosphate + 287 Diphosphate | several | - | - | -
tscr_elo_TU00513_ini_stab | GreA_mono + GreB_mono + Mfd_mono + NusA_mono + NusB_mono + NusG_mono + Rho_hexa + RplC_mono_me_spmd + RplD_mono + RplM_mono + RpoZ_mono + RpsD_mono_spmd + RpsJ_mono + transcr_ini_TU00513_cplx ⇌ transcr_elo_TU00513_cplx | several | - | - | -
tscr_elo_term_TU00513_stab | 19 ATP C10H12N5O13P3 + 25 CTP C9H12N3O14P3 + 21 GTP C10H12N5O14P3 + 3 H2O + transcr_elo_TU00513_cplx + 12 UTP C9H11N2O15P3 → GreA_mono_inact + GreB_mono_inact + Mfd_mono_inact + NusA_mono_inact + NusB_mono_inact + NusG_mono_inact + Rho_hexa_inact + RplC_mono_me_spmd + RplD_mono + RplM_mono + RpoZ_mono_inact + RpsD_mono_spmd + RpsJ_mono + TU00513_DNA_neu + TU00513_RNA + 3 ADP C10H12N5O10P2 + 3 H+ + hRNAP_inact + 3 Phosphate + 74 Diphosphate | several | - | - | -
tscr_elo_TU00514_ini_stab | GreA_mono + GreB_mono + Mfd_mono + NusA_mono + NusB_mono + NusG_mono + Rho_hexa + RplC_mono_me_spmd + RplD_mono + RplM_mono + RpoZ_mono + RpsD_mono_spmd + RpsJ_mono + transcr_ini_TU00514_cplx ⇌ transcr_elo_TU00514_cplx | several | - | - | -
tscr_elo_term_TU00514_stab | 42 ATP C10H12N5O13P3 + 48 CTP C9H12N3O14P3 + 51 GTP C10H12N5O14P3 + 3 H2O + transcr_elo_TU00514_cplx + 37 UTP C9H11N2O15P3 → GreA_mono_inact + GreB_mono_inact + Mfd_mono_inact + NusA_mono_inact + NusB_mono_inact + NusG_mono_inact + Rho_hexa_inact + RplC_mono_me_spmd + RplD_mono + RplM_mono + RpoZ_mono_inact + RpsD_mono_spmd + RpsJ_mono + TU00514_DNA_neu + TU00514_RNA + 3 ADP C10H12N5O10P2 + 3 H+ + hRNAP_inact + 3 Phosphate + 175 Diphosphate | several | - | - | -
tscr_elo_TU00515_ini_stab | GreA_mono + GreB_mono + Mfd_mono + NusA_mono + NusB_mono + NusG_mono + Rho_hexa + RplC_mono_me_spmd + RplD_mono + RplM_mono + RpoZ_mono + RpsD_mono_spmd + RpsJ_mono + transcr_ini_TU00515_cplx ⇌ transcr_elo_TU00515_cplx | several | - | - | -
tscr_elo_term_TU00515_stab | 217 ATP C10H12N5O13P3 + 216 CTP C9H12N3O14P3 + 229 GTP C10H12N5O14P3 + 3 H2O + transcr_elo_TU00515_cplx + 187 UTP C9H11N2O15P3 → GreA_mono_inact + GreB_mono_inact + Mfd_mono_inact + NusA_mono_inact + NusB_mono_inact + NusG_mono_inact + Rho_hexa_inact + RplC_mono_me_spmd + RplD_mono + RplM_mono + RpoZ_mono_inact + RpsD_mono_spmd + RpsJ_mono + TU00515_DNA_neu + TU00515_RNA + 3 ADP C10H12N5O10P2 + 3 H+ + hRNAP_inact + 3 Phosphate + 846 Diphosphate | several | - | - | -
tscr_elo_TU00516_ini_stab | GreA_mono + GreB_mono + Mfd_mono + NusA_mono + NusB_mono + NusG_mono + Rho_hexa + RplC_mono_me_spmd + RplD_mono + RplM_mono + RpoZ_mono + RpsD_mono_spmd + RpsJ_mono + transcr_ini_TU00516_cplx ⇌ transcr_elo_TU00516_cplx | several | - | - | -
tscr_elo_term_TU00516_stab | 15 ATP C10H12N5O13P3 + 19 CTP C9H12N3O14P3 + 14 GTP C10H12N5O14P3 + 3 H2O + transcr_elo_TU00516_cplx + 13 UTP C9H11N2O15P3 → GreA_mono_inact + GreB_mono_inact + Mfd_mono_inact + NusA_mono_inact + NusB_mono_inact + NusG_mono_inact + Rho_hexa_inact + RplC_mono_me_spmd + RplD_mono + RplM_mono + RpoZ_mono_inact + RpsD_mono_spmd + RpsJ_mono + TU00516_DNA_neu + TU00516_RNA + 3 ADP C10H12N5O10P2 + 3 H+ + hRNAP_inact + 3 Phosphate + 58 Diphosphate | several | - | - | -
tscr_elo_TU00518_ini_stab | GreA_mono + GreB_mono + Mfd_mono + NusA_mono + NusB_mono + NusG_mono + Rho_hexa + RplC_mono_me_spmd + RplD_mono + RplM_mono + RpoZ_mono + RpsD_mono_spmd + RpsJ_mono + transcr_ini_TU00518_cplx ⇌ transcr_elo_TU00518_cplx | several | - | - | -
tscr_elo_term_TU00518_stab | 17 ATP C10H12N5O13P3 + 19 CTP C9H12N3O14P3 + 21 GTP C10H12N5O14P3 + 3 H2O + transcr_elo_TU00518_cplx + 17 UTP C9H11N2O15P3 → GreA_mono_inact + GreB_mono_inact + Mfd_mono_inact + NusA_mono_inact + NusB_mono_inact + NusG_mono_inact + Rho_hexa_inact + RplC_mono_me_spmd + RplD_mono + RplM_mono + RpoZ_mono_inact + RpsD_mono_spmd + RpsJ_mono + TU00518_DNA_neu + TU00518_RNA + 3 ADP C10H12N5O10P2 + 3 H+ + hRNAP_inact + 3 Phosphate + 71 Diphosphate | several | - | - | -
tscr_elo_TU00519_ini_stab | GreA_mono + GreB_mono + Mfd_mono + NusA_mono + NusB_mono + NusG_mono + Rho_hexa + RplC_mono_me_spmd + RplD_mono + RplM_mono + RpoZ_mono + RpsD_mono_spmd + RpsJ_mono + transcr_ini_TU00519_cplx ⇌ transcr_elo_TU00519_cplx | several | - | - | -
tscr_elo_term_TU00519_stab | 15 ATP C10H12N5O13P3 + 17 CTP C9H12N3O14P3 + 19 GTP C10H12N5O14P3 + 3 H2O + transcr_elo_TU00519_cplx + 13 UTP C9H11N2O15P3 → GreA_mono_inact + GreB_mono_inact + Mfd_mono_inact + NusA_mono_inact + NusB_mono_inact + NusG_mono_inact + Rho_hexa_inact + RplC_mono_me_spmd + RplD_mono + RplM_mono + RpoZ_mono_inact + RpsD_mono_spmd + RpsJ_mono + TU00519_DNA_neu + TU00519_RNA + 3 ADP C10H12N5O10P2 + 3 H+ + hRNAP_inact + 3 Phosphate + 61 Diphosphate | several | - | - | -
tscr_elo_TU00520_ini_stab | GreA_mono + GreB_mono + Mfd_mono + NusA_mono + NusB_mono + NusG_mono + Rho_hexa + RplC_mono_me_spmd + RplD_mono + RplM_mono + RpoZ_mono + RpsD_mono_spmd + RpsJ_mono + transcr_ini_TU00520_cplx ⇌ transcr_elo_TU00520_cplx | several | - | - | -